One subsystem of Nostoc-punctiforme (paromita98/RECONSTRUCTION-OF-GENOME-SCALE-METABOLIC-MODEL), a genome-scale metabolic model of Nostoc punctiforme: 31 reactions and 2 genes.

reaction | equation | compartment | EC | gene rule | PMID
NAD+ phosphohydrolase | H2O + NAD -> 2 H+ + AMP + Nicotinamide ribonucleotide | cytosol | 3.6.1.9, 3.6.1.19 | - | -
ATP:2'-deoxy-5-hydroxymethylcytidine-5'-diphosphate phosphotransferase | ATP + 2'-Deoxy-5-hydroxymethylcytidine-5'-diphosphate <-> ADP + 2'-Deoxy-5-hydroxymethylcytidine-5'-triphosphate | cytosol | 2.7.4.6 | - | -
ATP:UDP phosphotransferase | ATP + UDP <-> ADP + UTP | cytosol | 2.7.4.6 | - | -
Uridine triphosphate pyrophosphohydrolase | H2O + UTP -> PPi + 2 H+ + UMP | cytosol | 3.6.1.9, 3.6.1.19 | - | -
FAD nucleotidohydrolase | H2O + FAD -> 2 H+ + AMP + FMN | cytosol | 3.6.1.9, 3.6.1.19 | - | -
UDP-glucose glucophosphohydrolase | H2O + UDP-glucose -> 2 H+ + UMP + Glucose-1-phosphate | cytosol | 3.6.1.9, 3.6.1.19 | - | -
ATP:GDP phosphotransferase | ATP + GDP <-> ADP + GTP | cytosol | 2.7.4.6 | - | -
ATP:nucleoside-diphosphate phosphotransferase | ATP + NDP <-> ADP + NTP | cytosol | 2.7.4.6 | - | -
GTP diphosphohydrolase (diphosphate-forming) | H2O + GTP -> PPi + 2 H+ + GMP | cytosol | 3.6.1.9, 3.6.1.19 | - | -
ATP:GMP phosphotransferase | H+ + ATP + GMP <-> ADP + GDP | cytosol | 2.7.4.8 | NC_010628_1_4877303_4876758 | -
3'-phosphoadenylyl-sulfate sulfohydrolase | H2O + 3-phosphoadenylylsulfate -> 2 H+ + Adenosine 3-5-bisphosphate + Sulfate | cytosol | 3.6.1.9, 3.6.1.19 | - | -
ATP:CDP phosphotransferase | ATP + CDP <-> ADP + CTP | cytosol | 2.7.4.6 | - | -
ATP:IDP phosphotransferase | ATP + IDP <-> ADP + ITP | cytosol | 2.7.4.6 | - | -
Inosine 5'-triphosphate pyrophosphohydrolase | H2O + ITP -> PPi + 2 H+ + IMP | cytosol | 3.6.1.9, 3.6.1.19 | - | -
N6-(1,2-dicarboxyethyl)AMP AMP-lyase (fumarate-forming) | Adenylosuccinate <-> AMP + Fumarate | cytosol | 4.3.2.2 | NC_010628_1_3137014_3135722 | -
1-(5'-Phosphoribosyl)-5-amino-4-(N-succinocarboxamide)-imidazole AMP-lyase | SAICAR <-> H+ + Fumarate + AICAR | cytosol | 4.3.2.2 | NC_010628_1_3137014_3135722 | -
ATP:dADP phosphotransferase | ATP + dADP <-> ADP + dATP | cytosol | 2.7.4.6 | - | -
ATP:dTDP phosphotransferase | ATP + dTDP <-> ADP + TTP | cytosol | 2.7.4.6 | - | -
ATP:dCDP phosphotransferase | ATP + dCDP <-> ADP + dCTP | cytosol | 2.7.4.6 | - | -
ATP:dUDP phosphotransferase | ATP + dUDP <-> ADP + dUTP | cytosol | 2.7.4.6 | - | -
dUTP nucleotidohydrolase | H2O + dUTP -> PPi + 2 H+ + dUMP | cytosol | 3.6.1.9, 3.6.1.19 | - | -
XTP pyrophosphohydrolase | H2O + XTP -> PPi + 2 H+ + XMP | cytosol | 3.6.1.9, 3.6.1.19 | - | -
Deamino-NAD+ nucleotidohydrolase | H2O + Deamido-NAD -> 2 H+ + AMP + Nicotinate ribonucleotide | cytosol | 3.6.1.9, 3.6.1.19 | - | -
Dephospho-CoA nucleotidohydrolase | H2O + Dephospho-CoA -> 2 H+ + AMP + Phosphopantetheine | cytosol | 3.6.1.9, 3.6.1.19 | - | -
ATP:dIDP phosphotransferase | ATP + dIDP <-> ADP + dITP | cytosol | 2.7.4.6 | - | -
2'-Deoxyinosine-5'-triphosphate pyrophosphohydrolase | H2O + dITP -> PPi + 2 H+ + dIMP | cytosol | 3.6.1.9, 3.6.1.19 | - | -
Dinucleotide nucleotidohydrolase | H2O + Dinucleotide -> 2 Mononucleotide | cytosol | 3.6.1.9, 3.6.1.19 | - | -
inosine triphosphate pyrophosphatase | H2O + 6-Thioinosine-5'-triphosphate -> PPi + H+ + 6-Thioinosine 5'-monophosphate | cytosol | 3.6.1.9, 3.6.1.19 | - | -
2'-Deoxyguanosine 5'-triphosphate diphosphohydrolase | H2O + dGTP -> PPi + 2 H+ + dGMP | cytosol | 3.6.1.9, 3.6.1.19 | - | -
ATP:(d)GMP phosphotransferase | H+ + ATP + dGMP <-> ADP + dGDP | cytosol | 2.7.4.8 | NC_010628_1_4877303_4876758 | -
ATP:dGDP phosphotransferase | ATP + dGDP <-> ADP + dGTP | cytosol | 2.7.4.6 | - | -

Genes: NC_010628_1_4877303_4876758, NC_010628_1_3137014_3135722

Subsystem: dZTP biosynthesis